model (mjenior/Klebsiella_2021), a genome-scale metabolic model of Klebsiella pneumoniae subsp. pneumoniae MGH 78578: subsystems with one or two reactions
The model file names no subsystems; reactions are grouped by the subsystem or pathway that their identifiers have in BiGG, VMH, KEGG or MetaCyc, so a group may be only a fragment of its pathway.

Biomass and maintenance functions
1. ATP maintenance requirement (ATPM), EC 3.6.1.5, 3.6.3.34, 3.6.3.20, 3.6.3.53, 3.6.3.8, 3.6.3.32, 3.6.4.12, 3.6.3.48, 3.6.3.40, 3.6.3.9, 3.6.3.23, 3.6.3.22, 3.6.3.54, 3.6.3.1, 3.6.1.8, 3.6.3.29, 3.6.3.17, 3.6.3.50, 3.6.3.39, 3.6.3.19, 3.6.3.4, 3.6.3.35, 3.6.3.16, 3.6.4.4, 3.6.3.37, 3.6.4.8, 3.6.3.31, 3.6.3.6, 3.6.4.5, 3.6.3.52, 3.6.3.2, 3.6.3.14, 3.6.3.51, 3.6.3.25, 3.6.3.38, 3.6.3.33, 3.6.3.43, 3.6.4.10, 3.6.4.13, 3.6.3.3, 3.6.3.10, 3.6.3.24, 3.6.3.44, 3.6.3.15, 3.6.3.5, 3.6.1.3, 3.6.1.15, 3.6.4.2, 3.6.4.3, 3.6.3.42, 3.6.3.11, 3.6.3.28, 3.6.3.30, 3.6.4.1, 3.6.4.11, 3.6.3.47, 3.6.4.6, 3.6.3.36, 3.6.3.21, 3.6.3.12, 3.6.3.18, 3.6.3.26, 3.6.3.27, 3.6.3.7, 3.6.4.9, 3.6.4.7, 3.6.3.46, 3.6.3.41, 3.6.3.49
   ATP C10H12N5O13P3 + H2O => ADP C10H12N5O10P2 + H+ + Phosphate  (cytosol)
2. Biomass (BIOMASS_)
   0.007 ADP-L-glycero-D-manno-heptose [cytosol] + 0.621 L-Alanine [cytosol] + 0.306 L-Arginine [cytosol] + 0.204 L-Asparagine [cytosol] + 0.31 L-Aspartate [cytosol] + 71.785 ATP C10H12N5O13P3 [cytosol] + 0.0013 Cardiolipin (tetrahexadecanoyl, n-C16:0) [periplasm] + 0.0004 Cardiolipin (tetrahexadec-9-enoyl, n-C16:1) [periplasm] + 0.0002 Cardiolipin (tetraoctadec-11-enoyl, n-C18:1) [periplasm] + 0.117 CTP C9H12N3O14P3 [cytosol] + 0.078 L-Cysteine [cytosol] + 0.017 DATP C10H12N5O12P3 [cytosol] + 0.022 DCTP C9H12N3O13P3 [cytosol] + 0.022 DGTP C10H12N5O13P3 [cytosol] + 0.142 DTDP-L-rhamnose [cytosol] + 0.017 DTTP C10H13N2O14P3 [cytosol] + 0.011 D-Glucosamine 6-phosphate [cytosol] + 0.251 L-Glutamine [cytosol] + 0.304 L-Glutamate [cytosol] + 0.539 Glycine [cytosol] + 0.124 GTP C10H12N5O14P3 [cytosol] + 66.5191 H2O [cytosol] + 0.089 L-Histidine [cytosol] + 0.199 L-Isoleucine [cytosol] + 0.005 3-Deoxy-D-manno-2-octulosonate [cytosol] + 0.383 L-Leucine [cytosol] + 0.0204 2,3,2'3'-Tetrakis(beta-hydroxymyristoyl)-D-glucosaminyl-1,6-beta-D-glucosamine 1,4'-bisphosphate [cytosol] + 0.239 L-Lysine [cytosol] + 0.053 D-Mannose 1-phosphate [cytosol] + 0.095 L-Methionine [cytosol] + 0.011 Two disacharide linked murein units, pentapeptide crosslinked tetrapeptide (A2pm->D-ala) (middle of chain) [periplasm] + 0.01148 Phosphatidylethanolamine (dihexadecanoyl, n-C16:0) [cytosol] + 0.02952 Phosphatidylethanolamine (dihexadecanoyl, n-C16:0) [periplasm] + 0.00364 Phosphatidylethanolamine (dihexadec-9enoyl, n-C16:1) [cytosol] + 0.00936 Phosphatidylethanolamine (dihexadec-9enoyl, n-C16:1) [periplasm] + 0.00224 Phosphatidylethanolamine (dioctadec-11-enoyl, n-C18:1) [cytosol] + 0.00576 Phosphatidylethanolamine (dioctadec-11-enoyl, n-C18:1) [periplasm] + 0.001185 Phosphatidylglycerol (dihexadecanoyl, n-C16:0) [cytosol] + 0.001015 Phosphatidylglycerol (dihexadecanoyl, n-C16:0) [periplasm] + 0.000377 Phosphatidylglycerol (dihexadec-9-enoyl, n-C16:1) [cytosol] + 0.000323 Phosphatidylglycerol (dihexadec-9-enoyl, n-C16:1) [periplasm] + 0.000215 Phosphatidylglycerol (dioctadec-11-enoyl, n-C18:1) [cytosol] + 0.000185 Phosphatidylglycerol (dioctadec-11-enoyl, n-C18:1) [periplasm] + 0.211 L-Phenylalanine [cytosol] + 0.191 L-Proline [cytosol] + 0.444 L-Serine [cytosol] + 0.265 L-Threonine [cytosol] + 0.066 L-Tryptophan [cytosol] + 0.0408 Tetradecanoate (n-C14:0) [cytosol] + 0.066 L-Tyrosine [cytosol] + 0.003 UDPglucose [cytosol] + 0.076 UDPgalactose [cytosol] + 0.001 UDPgalacturonate [cytosol] + 0.107 UTP C9H11N2O15P3 [cytosol] + 0.319 L-Valine [cytosol] => 71.7 ADP C10H12N5O10P2 [cytosol] + 71.7 H+ [cytosol] + 71.7 Phosphate [cytosol] + 0.51169 Diphosphate [cytosol]

Cofactor and Prosthetic Group Biosynthesis
1. Dihydrofolate reductase (DHFR), EC 1.5.1.3
   7,8-Dihydrofolate + H+ + NADPH => NADP+ + 5,6,7,8-Tetrahydrofolate  (cytosol)
   Genes: folA [KPN_00045] or ydgB [KPN_01523]

Glycine and Serine Metabolism
1. Glycine hydroxymethyltransferase, reversible (GHMT2r), EC 2.1.2.1
   L-Serine + 5,6,7,8-Tetrahydrofolate <=> Glycine + H2O + 5,10-Methylenetetrahydrofolate  (cytosol)
   Genes: glyA [KPN_02876]
2. L-serine deaminase (SERD_L), EC 4.3.1.15, 4.3.1.19, 4.3.1.17
   L-Serine => Ammonium + Pyruvate  (cytosol)
   Genes: sdaB [KPN_03140] and sdaA [KPN_02330]

Folate Metabolism
1. Glycine Cleavage System (GLYCL), EC 1.4.4.2, 1.8.1.4, 2.1.2.10
   Glycine + NAD+ + 5,6,7,8-Tetrahydrofolate => CO2 + 5,10-Methylenetetrahydrofolate + NADH + Ammonium  (cytosol)
   Genes: gcvH [KPN_03340] and lpdA [KPN_00120] and gcvP [KPN_03339] and gcvT [KPN_03341]

Butanoate metabolism
1. HCO3 equilibration reaction (HCO3E), EC 4.2.1.1
   CO2 + H2O => H+ + Bicarbonate  (cytosol)
   Genes: KPN_02014 or yadF [KPN_00134]

Murein Biosynthesis
1. Murein polymerizing transglycosylase (MPTG)
   2 Undecaprenyl-diphospho-N-acetylmuramoyl-(N-acetylglucosamine)-L-ala-D-glu-meso-2,6-diaminopimeloyl-D-ala-D-ala [cytosol] => 2 H+ [cytosol] + Two linked disacharide pentapeptide murein units (uncrosslinked, middle of chain) [periplasm] + 2 Undecaprenyl diphosphate [cytosol]
   Genes: mrcB [KPN_00164] or pbpC [KPN_02849] or mrcA [KPN_03767]
2. Murein crosslinking transpeptidase 1A:(A2pm->D-ala) (periplasm) (MCTP1App)
   Two linked disacharide pentapeptide murein units (uncrosslinked, middle of chain) => D-Alanine + Two disacharide linked murein units, pentapeptide crosslinked tetrapeptide (A2pm->D-ala) (middle of chain)  (periplasm)
   Genes: mrcB [KPN_00164] or mrcA [KPN_03767] or ftsI [KPN_00088] or mrdA [KPN_00667]

Anaplerotic Reactions
1. Malic enzyme (NADP) (ME2), EC 1.1.1.40
   L-Malate + NADP+ => CO2 + NADPH + Pyruvate  (cytosol)
   Genes: maeB [KPN_02797]

Transport
1. NADH: quinone oxidoreductas, NQR-type (NADHNQR)
   4 H+ [cytosol] + Sodium [cytosol] + NADH [cytosol] + Ubiquinone-8 [cytosol] => 3 H+ [periplasm] + Sodium [periplasm] + NAD+ [cytosol] + Ubiquinol-8 [cytosol]
   Genes: KPN_00240 and KPN_00243 and KPN_00241 and KPN_00244 and KPN_00242 and KPN_00239

Histidine metabolism
1. Phosphoribosylpyrophosphate synthetase (PRPPS), EC 2.7.6.1
   ATP C10H12N5O13P3 + Alpha-D-Ribose 5-phosphate <=> AMP C10H12N5O7P + H+ + 5-Phospho-alpha-D-ribose 1-diphosphate  (cytosol)
   Genes: prsA [KPN_02238]